Cysteine and methionine metabolism in Ruminococcus callidus (metagenomic species pangenome msp_0262)
Subsystem of Gut microbiome atlas model msp_0262, a genome-scale metabolic model of Ruminococcus callidus (metagenomic species pangenome msp_0262). It holds 28 reactions.
The model file names no subsystems; reactions are grouped by the subsystem or pathway that their identifiers have in BiGG, VMH, KEGG or MetaCyc, so a group may be only a fragment of its pathway.

1. serine O-acetyltransferase, EC 2.3.1.30
   Acetyl-CoA + L-Serine → CoA + O-Acetyl-L-serine  (cytosol)

2. O3-Acetyl-L-serine acetate-lyase (adding hydrogen sulfide), EC 2.5.1.47, 2.5.1.65, 4.2.99.8
   H2S + O-Acetyl-L-serine → Acetate + H+ + L-Cysteine  (cytosol)

3. O-Acetyl-L-homoserine succinate-lyase (adding cysteine), EC 2.5.1.49, 4.2.99.9
   L-Cysteine + O-Acetyl-L-homoserine ⇌ Acetate + Cystathionine  (cytosol)

4. L-Cysteine L-homocysteine-lyase (deaminating), EC 4.1.99.1, 4.4.1.1, 4.4.1.8
   H2O + L-Cysteine → NH3 + Pyruvate + H2S  (cytosol)

5. L-Cystine Lysteine-lyase (deaminating), EC 4.4.1.1, 4.4.1.8
   H2O + L-Cystine ⇌ NH3 + Pyruvate + Thiocysteine  (cytosol)

6. O-Acetyl-L-homoserine acetate-lyase (adding methanethiol), EC 2.5.1.49, 4.2.99.8, 4.2.99.10
   H2S + O-Acetyl-L-homoserine → Acetate + H+ + Homocysteine  (cytosol)

7. S-Adenosyl-L-homocysteine hydrolase, EC 3.3.1.1
   Adenosine + Homocysteine → H2O + S-Adenosyl-homocysteine  (cytosol)

8. S-Adenosyl-L-homocysteine homocysteinylribohydrolase, EC 3.2.2.9
   H2O + S-Adenosyl-homocysteine ⇌ Adenine + S-Ribosylhomocysteine  (cytosol)

9. Methylthioadenosine methylthioribohydrolase, EC 3.2.2.16, 3.2.2.9
   H2O + 5-Methylthioadenosine ⇌ Adenine + 5-Methylthio-D-ribose  (cytosol)

10. 5'-Methylthioadenosine:orthophosphate, EC 2.4.2.28
   Phosphate + H+ + 5-Methylthioadenosine ⇌ Adenine + methylthioribose-1-phosphate  (cytosol)

11. 5-Methyltetrahydrofolate:L-homocysteine S-methyltransferase, EC 2.1.1.13, 2.1.1.14
   5-Methyltetrahydrofolate + Homocysteine → L-Methionine + Tetrahydrofolate  (cytosol)

12. ATP:L-methione S-adenosyltransferase, EC 2.5.1.6
   H2O + ATP + L-Methionine ⇌ Phosphate + PPi + S-Adenosyl-L-methionine  (cytosol)

13. S-Adenosyl-L-methionine carboxy-lyase, EC 4.1.1.50
   S-Adenosyl-L-methionine + H+ → CO2 + S-Adenosylmethioninamine  (cytosol)

14. S-Adenosylmethioninamine:putrescine 3-aminopropyltransferase, EC 2.5.1.16
   Putrescine + S-Adenosylmethioninamine → H+ + 5-Methylthioadenosine + Spermidine  (cytosol)

15. S-Adenosylmethioninamine:putrescine 3-aminopropyltransferase, EC 2.5.1.16, 2.5.1.22
   Spermidine + S-Adenosylmethioninamine → H+ + 5-Methylthioadenosine + Spermine  (cytosol)

16. S-Adenosyl-L-methionine:DNA (cytosine-5-)-methyltransferase, EC 2.1.1.37
   S-Adenosyl-L-methionine + DNA cytosine → S-Adenosyl-homocysteine + H+ + DNA 5-methylcytosine  (cytosol)

17. L-Methionine methanethiol-lyase (deaminating), EC 4.4.1.11
   H2O + L-Methionine ⇌ NH3 + 2-Oxobutyrate + MTTL  (cytosol)

18. 5-Methyltetrahydropteroyltri-L-glutamate:L-homocysteine, EC 2.1.1.14
   5-Methyltetrahydropteroyltri-L-glutamate + Homocysteine → L-Methionine + Tetrahydropteroyltri-L-glutamate  (cytosol)

19. O-Succinyl-L-homoserine succinate-lyase (adding cysteine), EC 2.5.1.48, 4.2.99.9, 2.5.1.-
   H2S + O-Succinyl-L-homoserine → Succinate + H+ + Homocysteine  (cytosol)

20. L-Cysteine:2-oxoglutarate aminotransferase, EC 2.6.1.3, 2.6.1.1
   2-Oxoglutarate + L-Cysteine ⇌ L-Glutamate + Mercaptopyruvate  (cytosol)

21. L-Cysteate:2-oxoglutarate aminotransferase, EC 2.6.1.1
   2-Oxoglutarate + L-Cysteate ⇌ L-Glutamate + 3-Sulfopyruvate  (cytosol)

22. 3-Sulfino-L-alanine:2-oxoglutarate aminotransferase, EC 2.6.1.1
   L-Glutamate + 3-Sulfinopyruvate → 2-Oxoglutarate + 3-Sulfinoalanine  (cytosol)

23. 3-Mercaptolactate:NAD+ oxidoreductase, EC 1.1.1.27
   NADH + H+ + Mercaptopyruvate → NAD + 3-Mercaptolactate  (cytosol)

24. L-Serine hydro-lyase (deaminating), EC 4.3.1.17
   L-Serine ⇌ H2O + Dehydroalanine  (cytosol)

25. Acetyl-CoA:L-homoserine O-acetyltransferase, EC 2.3.1.31
   Acetyl-CoA + L-Homoserine → CoA + O-Acetyl-L-homoserine  (cytosol)

26. O-Acetyl-L-homoserine acetate-lyase (adding methanethiol), EC 2.5.1.49
   H2S2O3 + O-Acetyl-L-homoserine + trdrd → Acetate + Sulfite + Homocysteine + trdox  (cytosol)

27. Succinyl-CoA:L-homoserine O-succinyltransferase, EC 2.3.1.46
   Succinyl-CoA + L-Homoserine → CoA + O-Succinyl-L-homoserine  (cytosol)

28. O-Succinyl-L-homoserine succinate-lyase (adding cysteine), EC 2.5.1.48, 4.2.99.9
   H2O + O-Succinyl-L-homoserine → NH3 + Succinate + H+ + 2-Oxobutyrate  (cytosol)